AGORA2 Acinetobacter radioresistens SK82: Flavonoid, isoflavonoid, and polyphenol metabolism
Organism: Acinetobacter radioresistens SK82
24 reactions and 25 genes.

- S-Adenosyl-L-methionine + zymosterol <=> S-Adenosyl-L-homocysteine + Fecosterol + proton in the cytosol. S-Adenosyl-L-methionine:zymosterol C-methyltransferase, encoded by ACIRA0001_RS15265 or WP_005016627.1.
- S-Adenosyl-L-methionine + Cycloartenol <=> 24-Methylenecycloartanol + S-Adenosyl-L-homocysteine + proton in the cytosol. S-Adenosyl-L-methionine: Cycloartenol Methyltransferase, encoded by WP_005016627.1 or ACIRA0001_RS15265.
- Protein N6,N6-dimethyl-L-lysine + S-Adenosyl-L-methionine <=> Protein N6,N6,N6-trimethyl-L-lysine + S-Adenosyl-L-homocysteine in the cytosol. S-Adenosyl-L-methionine:cytochrome-c-L-lysine N6-methyltransferase, encoded by ACIRA0001_RS12800.
- S-Adenosyl-L-methionine + Calmodulin L-lysine <=> S-Adenosyl-L-homocysteine + Calmodulin N6-methyl-L-lysine + proton in the cytosol. S-Adenosyl-L-methionine:calmodulin-L-lysine N6-methyltransferase, encoded by ACIRA0001_RS12800.
- 16-Methoxy-2,3-dihydro-3-hydroxytabersonine + S-Adenosyl-L-methionine <=> S-Adenosyl-L-homocysteine + Deacetoxyvindoline + proton in the cytosol. S-adenosyl-L-methionine:16-methoxy-2,3-dihydro-3-hydroxytabersonine N-methyltransferase, encoded by WP_005016216.1 or ACIRA0001_RS13710.
- 4-coumaroyl-CoA(4-) + 4 proton + 3 Malonyl-CoA + Nicotinamide adenine dinucleotide phosphate - reduced <=> 3 Carbon dioxide + 4 Coenzyme A + Water + Isoliquiritigenin + Nicotinamide adenine dinucleotide phosphate in the cytosol. malonyl-CoA:4-coumaroyl-CoA malonyltransferase (cyclizing, reducing), encoded by WP_005020033.1.
- Deoxylimonate + Water <=> Deoxylimononic acid D-ring-lactone + proton in the cytosol. Deoxylimonate A-ring-lactonohydrolase, encoded by ACIRA0001_RS01870 or ACIRA0001_RS06175 or ACIRA0001_RS06310 or WP_005019975.1 or ACIRA0001_RS08325.
- Caffeoyl-CoA + Pelargonidin 3,5-di-beta-D-glucoside <=> Coenzyme A + proton + Pelargonidin 3-glucoside 5-caffeoylglucoside in the cytosol. hydroxycinnamoyl-CoA:anthocyanidin 3,5-diglucoside 5-O-glucoside-6-O-hydroxycinnamoyltransferase, encoded by ACIRA0001_RS00260.
- Caffeoyl-CoA + Delphinidin 3,5-diglucoside <=> Coenzyme A + Delphinidin 3-glucoside 5-caffoyl-glucoside + proton in the cytosol. hydroxycinnamoyl-CoA:anthocyanidin 3,5-diglucoside 5-O-glucoside-6-O-hydroxycinnamoyltransferase, encoded by ACIRA0001_RS00260.
- 4-coumaroyl-CoA(4-) + Pelargonidin 3,5-di-beta-D-glucoside <=> Pelargonidin 3-O-beta-D-glucoside 5-O-(6-coumaroyl-beta-D-glucoside) + Coenzyme A in the cytosol. hydroxycinnamoyl-CoA:anthocyanidin 3,5-diglucoside 5-O-glucoside-6-O-hydroxycinnamoyltransferase, encoded by ACIRA0001_RS00260.
- 4-coumaroyl-CoA(4-) + Delphinidin 3,5-diglucoside <=> Delphinidin 3-O-beta-D-glucoside 5-O-(6-coumaroyl-beta-D-glucoside) + Coenzyme A in the cytosol. hydroxycinnamoyl-CoA:anthocyanidin 3,5-diglucoside 5-O-glucoside-6-O-hydroxycinnamoyltransferase, encoded by ACIRA0001_RS00260.
- Caffeoyl-CoA + Cyanin <=> Cyanidin 3-glucoside 5-caffeoylglucoside + Coenzyme A + proton in the cytosol. hydroxycinnamoyl-CoA:anthocyanidin 3,5-diglucoside 5-O-glucoside-6-O-hydroxycinnamoyltransferase, encoded by ACIRA0001_RS00260.
- 4-coumaroyl-CoA(4-) + Cyanin <=> Cyanidin 3-O-beta-D-glucoside 5-O-(6-coumaroyl-beta-D-glucoside) + Coenzyme A in the cytosol. hydroxycinnamoyl-CoA:anthocyanidin 3,5-diglucoside 5-O-glucoside-6-O-hydroxycinnamoyltransferase, encoded by ACIRA0001_RS00260.
- Kievitone hydrate <=> Water + Kievitone in the cytosol. Kievitone-hydrate hydro-lyase, encoded by ACIRA0001_RS07370.
- anthranilate + Malonyl-CoA <=> Coenzyme A + N-Malonylanthranilate in the cytosol. Malonyl-CoA:anthranilate N-malonyltransferase, encoded by dapD or ACIRA0001_RS13410.
- 4-Methylcatechol + O2 <=> 3-Methyl-cis,cis-muconate + 2 proton in the cytosol. 4-Methylcatechol:oxygen 1,2-oxidoreductase(decyclizing), encoded by ACIRA0001_RS02295 or WP_050775263.1 or WP_005404257.1 or ACIRA0001_RS08945.
- Nicotinamide adenine dinucleotide + (R)-Mandelate <=> Benzoylformate + proton + Nicotinamide adenine dinucleotide - reduced in the cytosol. (R)-mandelate:NAD+ 2-oxidoreductase, encoded by ACIRA0001_RS15415 or WP_005016718.1.
- O2 + Quercetin <=> 2-Protocatechoylphloroglucinolcarboxylate + carbon monoxide in the cytosol. quercetin:oxygen 2,3-oxidoreductase (decyclizing), encoded by WP_005017349.1.
- Water + Nicotinamide adenine dinucleotide + (R)-(+)-Citronellal <=> Citronellate + 2 proton + Nicotinamide adenine dinucleotide - reduced in the cytosol. (R)-(+)-Citronellal:NAD+ Oxidoreductase, encoded by ACIRA0001_RS15415 or WP_005016718.1.
- Water + Nicotinamide adenine dinucleotide + (S)-3,7-Dimethyloct-6-enal <=> Citronellate + 2 proton + Nicotinamide adenine dinucleotide - reduced in the cytosol. (S)-(-)-Citronellal:NAD+ Oxidoreductase, encoded by ACIRA0001_RS15415 or WP_005016718.1.
- Nicotinamide adenine dinucleotide phosphate + Thiomorpholine 3-carboxylate <=> 3,4-Dehydrothiomorpholine-3-carboxylate + proton + Nicotinamide adenine dinucleotide phosphate - reduced in the cytosol. thiomorpholine-3-carboxylate:NADP+ 5,6-oxidoreductase, encoded by ACIRA0001_RS11030 or WP_005017880.1.
- Nicotinamide adenine dinucleotide + Thiomorpholine 3-carboxylate <=> 3,4-Dehydrothiomorpholine-3-carboxylate + proton + Nicotinamide adenine dinucleotide - reduced in the cytosol. thiomorpholine-3-carboxylate:NAD+ 5,6-oxidoreductase, encoded by WP_005017880.1 or ACIRA0001_RS11030.
- Violaxanthin <=> Neoxanthin in the cytosol. violaxanthin-neoxanthin isomerase (epoxide-opening), encoded by DOM24_RS05760.
- 9-cis-Neoxanthin <=> 9-cis-Violaxanthin in the cytosol. violaxanthin-neoxanthin isomerase (epoxide-opening), encoded by DOM24_RS05760.

Genes: ACIRA0001_RS15265, WP_005016627.1, ACIRA0001_RS12800, WP_005020033.1, ACIRA0001_RS01870, ACIRA0001_RS06175, ACIRA0001_RS06310, WP_005019975.1, ACIRA0001_RS08325, ACIRA0001_RS00260, ACIRA0001_RS07370, dapD, ACIRA0001_RS13410, ACIRA0001_RS02295, WP_050775263.1, WP_005404257.1, ACIRA0001_RS08945, WP_005016216.1, ACIRA0001_RS13710, ACIRA0001_RS15415, WP_005016718.1, WP_005017349.1, ACIRA0001_RS11030, WP_005017880.1, DOM24_RS05760